Pathway: Valine, leucine and isoleucine degradation - Devosia sp. D6-9
KEGG pathway devd00280
Organism: Devosia sp. D6-9 (Prokaryotes > Bacteria > Alphaproteobacteria > Devosia)
Derived from the reference map by orthology, which does not show that the pathway is active here.
Only part of this genome's gene assignments is listed here.
Class: Metabolism > Amino acid metabolism

Propanoyl-CoA metabolism, propanoyl-CoA => succinyl-CoA (module M00741, partly present):
1) Propanoyl-CoA => (S)-Methylmalonyl-CoA. Reaction R01859.
2) (S)-Methylmalonyl-CoA <=> (R)-Methylmalonyl-CoA. (R)-Methylmalonyl-CoA <=> (S)-Methylmalonyl-CoA (R02765, EC 5.1.99.1). Catalysed by methylmalonyl-CoA/ethylmalonyl-CoA epimerase: mce (GHV40_06220).
3) (R)-Methylmalonyl-CoA <=> Succinyl-CoA (R00833, EC 5.4.99.2). Catalysed by methylmalonyl-CoA mutase: scpA (GHV40_06215).

Further reactions:
* 2-Methylbut-2-enoyl-CoA => (2S,3S)-3-Hydroxy-2-methylbutanoyl-CoA. (2S,3S)-3-Hydroxy-2-methylbutanoyl-CoA <=> 2-Methylbut-2-enoyl-CoA + H2O (R04204, EC 4.2.1.17). Catalysed by 3-hydroxyacyl-CoA dehydrogenase / enoyl-CoA hydratase / 3-hydroxybutyryl-CoA epimerase: GHV40_04175.
* (2S,3S)-3-Hydroxy-2-methylbutanoyl-CoA <=> 2-Methylacetoacetyl-CoA. (2S,3S)-3-Hydroxy-2-methylbutanoyl-CoA + NAD+ <=> 2-Methylacetoacetyl-CoA + NADH + H+ (R04203, EC 1.1.1.35). Catalysed by 3-hydroxyacyl-CoA dehydrogenase / enoyl-CoA hydratase / 3-hydroxybutyryl-CoA epimerase: GHV40_04175.
* 2-Methylprop-2-enoyl-CoA => (S)-3-Hydroxyisobutyryl-CoA. 2-Methylprop-2-enoyl-CoA + H2O <=> (S)-3-Hydroxyisobutyryl-CoA (R04224, EC 4.2.1.17). Catalysed by 3-hydroxyacyl-CoA dehydrogenase / enoyl-CoA hydratase / 3-hydroxybutyryl-CoA epimerase: GHV40_04175.
* 3-Methylcrotonyl-CoA <=> 3-Hydroxyisovaleryl-CoA. 3-Hydroxyisovaleryl-CoA <=> 3-Methylcrotonyl-CoA + H2O (R04137, EC 4.2.1.17). Catalysed by 3-hydroxyacyl-CoA dehydrogenase / enoyl-CoA hydratase / 3-hydroxybutyryl-CoA epimerase: GHV40_04175.
* 2-Methyl-3-oxopropanoate => Propanoyl-CoA. 2-Methyl-3-oxopropanoate + CoA + NAD+ <=> Propanoyl-CoA + CO2 + NADH + H+ (R00922, EC 1.2.1.27). Catalysed by malonate-semialdehyde dehydrogenase (acetylating) / methylmalonate-semialdehyde dehydrogenase: mmsA (GHV40_00365).
* L-3-Aminoisobutanoate <=> (S)-Methylmalonate semialdehyde. L-Alanine + (S)-Methylmalonate semialdehyde <=> Pyruvate + L-3-Aminoisobutanoate (R04187, EC 2.6.1.18). Catalysed by beta-alanine--pyruvate transaminase: GHV40_00360.
* L-3-Aminoisobutanoate <=> (S)-Methylmalonate semialdehyde. L-3-Aminoisobutanoate + 2-Oxoglutarate <=> (S)-Methylmalonate semialdehyde + L-Glutamate (R04188, EC 2.6.1.22). Catalysed by 4-aminobutyrate aminotransferase / (S)-3-amino-2-methylpropionate transaminase / 5-aminovalerate transaminase: gabT (GHV40_02650).
